One subsystem of EMBL GEMs Propionibacterium acnes KPA171202, a genome-scale metabolic model of Propionibacterium acnes KPA171202: 4 reactions and 3 genes.
The model file names no subsystems; reactions are grouped by the subsystem or pathway that their identifiers have in BiGG, VMH, KEGG or MetaCyc, so a group may be only a fragment of its pathway.

reaction | equation | compartment | EC | gene rule | PMID
2-oxoglutarate synthase (rev) | 2-Oxoglutarate + CoA + H+ + Oxidized ferredoxin → CO2 + Succinyl-CoA + Reduced ferredoxin | cytosol | 1.2.7.3 | - | -
Pyruvate carboxylase | ATP + Bicarbonate + Pyruvate → ADP + H+ + Oxaloacetate + Phosphate | cytosol | 6.4.1.1 | WP_002513663.1 | -
Pyruvate dehydrogenase (dihydrolipoamide dehydrogenase) reversible | NAD+ + Dihydrolipoamide → H+ + NADH + Lipoamide | cytosol | 1.8.1.4 | WP_002521561.1 or WP_002523368.1 | -
Oxoglutarate dehydrogenase (lipoamide) | 2-Oxoglutarate + H+ + Lipoamide ⇌ CO2 + S Succinyldihydrolipoamide | cytosol | 1.2.4.2 | - | -

Genes: WP_002513663.1, WP_002521561.1, WP_002523368.1

Subsystem: TCA cycle